cerevisiaeMod3 (notblank/Sacaromises-B-and-C): Phospholipid Metabolism
Organism: Saccharomyces cerevisiae S288C
6 reactions and 6 genes.
The model file names no subsystems; reactions are grouped by the subsystem or pathway that their identifiers have in BiGG, VMH, KEGG or MetaCyc, so a group may be only a fragment of its pathway.

1. Phospholipase B  phosphatidylinositol   yeast specific  extracellular
   H2O + 0.005 Phosphatidyl 1D myo inositol yeast specific => 0.02 Decanoate (n-C10:0) + 0.06 Dodecanoate (n-C12:0) + 0.5 Sn-Glycero-3-phospho-1-inositol + H+ + 0.27 Hexadecanoate (n-C16:0) + 0.17 Hexadecenoate (n-C16:1) + 0.05 Octadecanoate (n-C18:0) + 0.24 Octadecenoate (n-C18:1) + 0.09 Octadecadienoate n C182 + 0.1 Tetradecanoate (n-C14:0)  (extracellular space)
   Genes: PLB1 [YMR008C] or PLB2 [YMR006C] or PLB3 [YOL011W]

2. Phospholipase B  phosphatidylcholine   yeast specific
   H2O + 0.005 Phosphatidylcholine yeast specific => 0.02 Decanoate (n-C10:0) + 0.06 Dodecanoate (n-C12:0) + 0.5 Sn-Glycero-3-phosphocholine + H+ + 0.27 Hexadecanoate (n-C16:0) + 0.17 Hexadecenoate (n-C16:1) + 0.05 Octadecanoate (n-C18:0) + 0.24 Octadecenoate (n-C18:1) + 0.09 Octadecadienoate n C182 + 0.1 Tetradecanoate (n-C14:0)  (cytosol)
   Genes: NTE1 [YML059C]

3. Phospholipase B  phosphatidylcholine   yeast specific  extracellular
   H2O + 0.005 Phosphatidylcholine yeast specific => 0.02 Decanoate (n-C10:0) + 0.06 Dodecanoate (n-C12:0) + 0.5 Sn-Glycero-3-phosphocholine + H+ + 0.27 Hexadecanoate (n-C16:0) + 0.17 Hexadecenoate (n-C16:1) + 0.05 Octadecanoate (n-C18:0) + 0.24 Octadecenoate (n-C18:1) + 0.09 Octadecadienoate n C182 + 0.1 Tetradecanoate (n-C14:0)  (extracellular space)
   Genes: PLB2 [YMR006C] or PLB1 [YMR008C]

4. Phospholipase D  yeast specific
   H2O + 0.01 Phosphatidylcholine yeast specific => Choline + H+ + 0.01 Phosphatidate yeast specific  (cytosol)
   Genes: SPO14 [YKR031C]

5. 5 diphosphoinositol 1 2 3 4 6 pentakisphosphate synthase, EC 2.7.4.21
   ATP + Myo-Inositol hexakisphosphate => ADP + 5 Diphosphoinositol pentakisphosphate  (cytosol)
   Genes: KCS1 [YDR017C]

6. Diphosphoinositol 1 3 4 6 tetrakisphosphate synthase
   ATP + 1D myo Inositol 1 3 4 5 6 pentakisphosphate => ADP + Diphosphoinositol tetrakisphosphate  (cytosol)
   Genes: KCS1 [YDR017C]

Genes: PLB1, PLB2, PLB3, NTE1, SPO14, KCS1